A KEGG organism pathway
Organism: Campylobacter coli OR12 (Prokaryotes > Bacteria > Campylobacterota > Campylobacter)
Projected from a reference pathway through KEGG orthologs, so not all of it need apply to this organism.

## Reactions
* L-Tyrosine => L-Tyrosyl-tRNA(Tyr). ATP + L-Tyrosine + tRNA(Tyr) <=> AMP + Diphosphate + L-Tyrosyl-tRNA(Tyr) (R02918, EC 6.1.1.1). Catalysed by tyrosyl-tRNA synthetase: tyrS (ATE51_02412).
* L-Alanine => L-Alanyl-tRNA. ATP + L-Alanine + tRNA(Ala) <=> AMP + Diphosphate + L-Alanyl-tRNA (R03038, EC 6.1.1.7). Catalysed by alanyl-tRNA synthetase: alaS (ATE51_03190).
* L-Arginine => L-Arginyl-tRNA(Arg). ATP + L-Arginine + tRNA(Arg) <=> AMP + Diphosphate + L-Arginyl-tRNA(Arg) (R03646, EC 6.1.1.19). Catalysed by arginyl-tRNA synthetase: argS (ATE51_01256).
* L-Asparaginyl-tRNA(Asn) => L-Aspartyl-tRNA(Asn). L-Asparaginyl-tRNA(Asn) + L-Glutamate + Orthophosphate + ADP <=> L-Aspartyl-tRNA(Asn) + L-Glutamine + ATP + H2O (R04212, EC 6.3.5.6). Catalysed by aspartyl-tRNA(Asn)/glutamyl-tRNA(Gln) amidotransferase subunit A: gatA (ATE51_01490); aspartyl-tRNA(Asn)/glutamyl-tRNA(Gln) amidotransferase subunit B: gatB (ATE51_01212); aspartyl-tRNA(Asn)/glutamyl-tRNA(Gln) amidotransferase subunit C: gatC (ATE51_03418).
* L-Cysteine => L-Cysteinyl-tRNA(Cys). ATP + L-Cysteine + tRNA(Cys) <=> AMP + Diphosphate + L-Cysteinyl-tRNA(Cys) (R03650, EC 6.1.1.16). Catalysed by cysteinyl-tRNA synthetase: cysS (ATE51_02040).
* Glutaminyl-tRNA => L-Glutamyl-tRNA(Gln). Glutaminyl-tRNA + L-Glutamate + Orthophosphate + ADP <=> L-Glutamyl-tRNA(Gln) + L-Glutamine + ATP + H2O (R03905, EC 6.3.5.7). Catalysed by aspartyl-tRNA(Asn)/glutamyl-tRNA(Gln) amidotransferase subunit A: gatA; aspartyl-tRNA(Asn)/glutamyl-tRNA(Gln) amidotransferase subunit B: gatB; aspartyl-tRNA(Asn)/glutamyl-tRNA(Gln) amidotransferase subunit C: gatC.
* Glycine => Glycyl-tRNA(Gly). ATP + Glycine + tRNA(Gly) <=> AMP + Diphosphate + Glycyl-tRNA(Gly) (R03654, EC 6.1.1.14). Catalysed by glycyl-tRNA synthetase alpha chain: glyQ (ATE51_02214); glycyl-tRNA synthetase beta chain: glyS (ATE51_01118).
* L-Histidine => L-Histidyl-tRNA(His). ATP + L-Histidine + tRNA(His) <=> AMP + Diphosphate + L-Histidyl-tRNA(His) (R03655, EC 6.1.1.21). Catalysed by histidyl-tRNA synthetase: hisS (ATE51_02118).
* L-Isoleucine => L-Isoleucyl-tRNA(Ile). ATP + L-Isoleucine + tRNA(Ile) <=> AMP + Diphosphate + L-Isoleucyl-tRNA(Ile) (R03656, EC 6.1.1.5). Catalysed by isoleucyl-tRNA synthetase: ileS (ATE51_01488).
* L-Leucine => L-Leucyl-tRNA. ATP + L-Leucine + tRNA(Leu) <=> AMP + Diphosphate + L-Leucyl-tRNA (R03657, EC 6.1.1.4). Catalysed by leucyl-tRNA synthetase: leuS (ATE51_01422).
* L-Lysine => L-Lysyl-tRNA. ATP + L-Lysine + tRNA(Lys) <=> AMP + Diphosphate + L-Lysyl-tRNA (R03658, EC 6.1.1.6). Catalysed by lysyl-tRNA synthetase, class II: lysS (ATE51_03412).
* L-Methionine => L-Methionyl-tRNA. ATP + L-Methionine + tRNA(Met) <=> AMP + Diphosphate + L-Methionyl-tRNA (R03659, EC 6.1.1.10). Catalysed by methionyl-tRNA synthetase: metG (ATE51_01966).
* L-Methionyl-tRNA + 10-Formyltetrahydrofolate <=> Tetrahydrofolate + N-Formylmethionyl-tRNA (R03940, EC 2.1.2.9). Catalysed by methionyl-tRNA formyltransferase: fmt (ATE51_04268).
* L-Phenylalanine => L-Phenylalanyl-tRNA(Phe). ATP + L-Phenylalanine + tRNA(Phe) <=> AMP + Diphosphate + L-Phenylalanyl-tRNA(Phe) (R03660, EC 6.1.1.20). Catalysed by phenylalanyl-tRNA synthetase alpha chain: pheS (ATE51_01752); phenylalanyl-tRNA synthetase beta chain: pheT (ATE51_01754).
* L-Proline => L-Prolyl-tRNA(Pro). ATP + L-Proline + tRNA(Pro) <=> AMP + Diphosphate + L-Prolyl-tRNA(Pro) (R03661, EC 6.1.1.15). Catalysed by prolyl-tRNA synthetase: proS (ATE51_03122).
* L-Serine => L-Seryl-tRNA(Ser). ATP + L-Serine + tRNA(Ser) <=> AMP + Diphosphate + L-Seryl-tRNA(Ser) (R03662, EC 6.1.1.11). Catalysed by seryl-tRNA synthetase: serS (ATE51_03436).
* L-Threonine => L-Threonyl-tRNA(Thr). ATP + L-Threonine + tRNA(Thr) <=> AMP + Diphosphate + L-Threonyl-tRNA(Thr) (R03663, EC 6.1.1.3). Catalysed by threonyl-tRNA synthetase: thrZ (ATE51_03906).
* L-Tryptophan => L-Tryptophanyl-tRNA(Trp). ATP + L-Tryptophan + tRNA(Trp) <=> AMP + Diphosphate + L-Tryptophanyl-tRNA(Trp) (R03664, EC 6.1.1.2). Catalysed by tryptophanyl-tRNA synthetase: trpS (ATE51_03438).
* L-Valine => L-Valyl-tRNA(Val). ATP + L-Valine + tRNA(Val) <=> AMP + Diphosphate + L-Valyl-tRNA(Val) (R03665, EC 6.1.1.9). Catalysed by valyl-tRNA synthetase: valS (ATE51_02098).
* L-Aspartate => L-Aspartyl-tRNA(Asp). tRNA(Asp) + L-Aspartate + ATP <=> L-Aspartyl-tRNA(Asp) + Diphosphate + AMP (R05577, EC 6.1.1.12). Catalysed by aspartyl-tRNA synthetase: aspS (ATE51_02312).
* L-Glutamate => L-Glutamyl-tRNA(Glu). tRNA(Glu) + L-Glutamate + ATP <=> L-Glutamyl-tRNA(Glu) + Diphosphate + AMP (R05578, EC 6.1.1.17). Catalysed by glutamyl-tRNA synthetase: gltX_1 (ATE51_00988), gltX_2 (ATE51_01952).
* L-Serine => L-Seryl-tRNA(Sec). ATP + L-Serine + tRNA(Sec) <=> AMP + Diphosphate + L-Seryl-tRNA(Sec) (R08218, EC 6.1.1.11). Catalysed by seryl-tRNA synthetase: serS.
* L-Seryl-tRNA(Sec) => L-Selenocysteinyl-tRNA(Sec). L-Seryl-tRNA(Sec) + Selenophosphoric acid <=> L-Selenocysteinyl-tRNA(Sec) + Orthophosphate (R08219, EC 2.9.1.1). Catalysed by L-seryl-tRNA(Ser) seleniumtransferase: selA (ATE51_00802).

## Other genes on the map
* ATE51_03988: tRNA-Glu [K14224]
* ATE51_00850: tRNA-Ser [K14233]
* ATE51_00570: tRNA-Sec [K14238]

This pathway is Aminoacyl-tRNA biosynthesis - Campylobacter coli OR12.
KEGG pathway ccoo00970
Class: Genetic Information Processing > Translation
